Lysine metabolism in Bacillus cereus G9842
Subsystem of AGORA2 Bacillus cereus G9842, a genome-scale metabolic model of Bacillus cereus G9842, version 2.01. It holds 11 reactions and 14 genes.

- L-Aspartate 4-semialdehyde + Pyruvate <-> 4-hydroxy-tetrahydrodipicolinate + Water + proton in the cytosol. 4-hydroxy-tetrahydrodipicolinate synthase, encoded by 405531.7.3759.peg.
- 4-hydroxy-tetrahydrodipicolinate + proton + Nicotinamide adenine dinucleotide - reduced <-> Water + Nicotinamide adenine dinucleotide + 2,3,4,5-Tetrahydrodipicolinate in the cytosol. 4-hydroxy-tetrahydrodipicolinate reductase, encoded by 405531.7.1430.peg.
- L-glutamate + Water + proton + 2,3,4,5-Tetrahydrodipicolinate -> LL-2,6-Diaminoheptanedioate + 2-Oxoglutarate in the cytosol. L,L-diaminopimelate aminotransferase (irreversible), encoded by 405531.7.4001.peg.
- LL-2,6-Diaminoheptanedioate <-> meso-2,6-Diaminoheptanedioate in the cytosol. diaminopimelate epimerase (EC 5.1.1.7), encoded by 6666666.58845.peg.4962. MetaNetX MNXR1432.
- meso-2,6-Diaminoheptanedioate + proton -> Carbon dioxide + L-lysine in the cytosol. diaminopimelate decarboxylase (EC 4.1.1.20), encoded by 405531.7.2176_22.peg or 405531.7.2548_21.peg or 405531.7.3001_21.peg. MetaNetX MNXR1430.
- L-lysine <-> (3S)-3,6-Diaminohexanoate in the cytosol. Lysine 2,3-aminomutase (EC 5.4.3.2), encoded by 6666666.58845.peg.2141. MetaNetX MNXR3345.
- proton + L-lysine -> 1,5-Diaminopentane + Carbon dioxide in the cytosol. lysine decarboxylase (EC 4.1.1.18), encoded by 6666666.58845.peg.26 or 6666666.58845.peg.3988. MetaNetX MNXR3346.
- 2-Oxoglutarate + N6-Acetyl-LL-2,6-diaminoheptanedioate <-> N Acetyl L 2 amino 6 oxopimelate + L-glutamate in the cytosol. Acetyl-L,L-diaminopimelate aminotransferase (EC 2.6.1.-), encoded by 405531.7.4000.peg. MetaNetX MNXR36038.
- Water + N6-Acetyl-LL-2,6-diaminoheptanedioate -> LL-2,6-Diaminoheptanedioate + Acetate in the cytosol. N-acetyl-L,L-diaminopimelate deacetylase irreversible, encoded by 405531.7.4962_17.peg.
- L-Aspartate 4-semialdehyde + Pyruvate -> 2,3-Dihydrodipicolinate + 2 Water + proton in the cytosol. dihydrodipicolinate synthase (EC 4.3.3.7), encoded by 6666666.58845.peg.3767. MetaNetX MNXR1557.
- 2,3-Dihydrodipicolinate + proton + Nicotinamide adenine dinucleotide phosphate - reduced -> Nicotinamide adenine dinucleotide phosphate + 2,3,4,5-Tetrahydrodipicolinate in the cytosol. dihydrodipicolinate reductase (NADPH) (EC 1.3.1.26), encoded by 6666666.58845.peg.1434. MetaNetX MNXR1556.